SRR9206218.asm1 (Gibbons-Lab/2021_microbiome_course_data): Cofactor and Prosthetic Group Biosynthesis
Organism: an organism or community that the file does not name
104 reactions and 79 genes.
The model file names no subsystems; reactions are grouped by the subsystem or pathway that their identifiers have in BiGG, VMH, KEGG or MetaCyc, so a group may be only a fragment of its pathway.

1. 4-aminobenzoate synthase (ADCL), EC 4.1.3.38
   4-amino-4-deoxychorismate => 4-Aminobenzoate + H+ + Pyruvate  (cytosol)
   Genes: k141_450_16

2. Dihydropteroate synthase (DHPS2), EC 2.5.1.15
   4-Aminobenzoate + 6-hydroxymethyl-dihydropterin pyrophosphate => Dihydropteroate + Diphosphate  (cytosol)
   Genes: k141_267_35

3. Dihydrofolate synthase (DHFS), EC 6.3.2.12, 6.3.2.17
   ATP + Dihydropteroate + L-Glutamate => ADP + 7,8-Dihydrofolate + H+ + Phosphate  (cytosol)
   Genes: k141_701_3

4. Dihydrofolate reductase (DHFR), EC 1.5.1.3
   7,8-Dihydrofolate + H+ + NADPH <=> NADP+ + 5,6,7,8-Tetrahydrofolate  (cytosol)
   Genes: k141_1309_19 or k141_1309_21 or k141_267_35 or k141_49_5

5. 1-deoxy-D-xylulose 5-phosphate synthase (DXPS), EC 2.2.1.7
   Glyceraldehyde 3-phosphate + H+ + Pyruvate => CO2 + 1-deoxy-D-xylulose 5-phosphate  (cytosol)
   Genes: k141_702_73

6. 1-deoxy-D-xylulose reductoisomerase (DXPRIi), EC 1.1.1.267
   1-deoxy-D-xylulose 5-phosphate + H+ + NADPH => 2-C-methyl-D-erythritol 4-phosphate + NADP+  (cytosol)
   Genes: k141_267_22

7. 2-C-methyl-D-erythritol 4-phosphate cytidylyltransferase (MEPCT), EC 2.7.7.60
   2-C-methyl-D-erythritol 4-phosphate + CTP + H+ => 4-(cytidine 5'-diphospho)-2-C-methyl-D-erythritol + Diphosphate  (cytosol)
   Genes: k141_845_2

8. 4-(cytidine 5'-diphospho)-2-C-methyl-D-erythritol kinase (CDPMEK), EC 2.7.1.148
   4-(cytidine 5'-diphospho)-2-C-methyl-D-erythritol + ATP => 2-phospho-4-(cytidine 5'-diphospho)-2-C-methyl-D-erythritol + ADP + H+  (cytosol)
   Genes: k141_388_88

9. 2-C-methyl-D-erythritol 2,4-cyclodiphosphate synthase (MECDPS), EC 4.6.1.12
   2-phospho-4-(cytidine 5'-diphospho)-2-C-methyl-D-erythritol => 2-C-methyl-D-erythritol 2,4-cyclodiphosphate + CMP  (cytosol)
   Genes: k141_1133_12

10. 2C-methyl-D-erythritol 2,4 cyclodiphosphate dehydratase (MECDPDH2)
   2-C-methyl-D-erythritol 2,4-cyclodiphosphate + NADH => 1-hydroxy-2-methyl-2-(E)-butenyl 4-diphosphate + H2O + NAD+  (cytosol)
   Genes: k141_702_40

11. 1-hydroxy-2-methyl-2-(E)-butenyl 4-diphosphate reductase (dmpp) (DMPPS), EC 1.17.1.2
   1-hydroxy-2-methyl-2-(E)-butenyl 4-diphosphate + H+ + NADH => Dimethylallyl diphosphate + H2O + NAD+  (cytosol)
   Genes: k141_701_162 or k141_701_17

12. Dimethylallyltranstransferase (DMATT), EC 2.5.1.1
   Dimethylallyl diphosphate + Isopentenyl diphosphate => Geranyl diphosphate + Diphosphate  (cytosol)
   Genes: k141_1042_40 or k141_702_32

13. Geranyltranstransferase (GRTT), EC 2.5.1.10
   Geranyl diphosphate + Isopentenyl diphosphate => Farnesyl diphosphate + Diphosphate  (cytosol)
   Genes: k141_1042_40 or k141_608_62 or k141_702_32

14. Octaprenyl pyrophosphate synthase (OCTDPS), EC 2.5.1.90
   Farnesyl diphosphate + 5 Isopentenyl diphosphate => All-trans-Octaprenyl diphosphate + 5 Diphosphate  (cytosol)
   Genes: k141_1042_40

15. 1,4-dihydroxy-2-naphthoate octaprenyltransferase (DHNAOT4), EC 2.5.1.74
   1,4-Dihydroxy-2-naphthoate + H+ + All-trans-Octaprenyl diphosphate => 2-Demethylmenaquinol 8 + CO2 + Diphosphate  (cytosol)

16. S-adenosylmethione:2-demthylmenaquinole methyltransferase (menaquinone 8) (AMMQLT8), EC 2.1.1.163
   2-Demethylmenaquinol 8 + S-Adenosyl-L-methionine => S-Adenosyl-L-homocysteine + H+ + Menaquinol 8  (cytosol)
   Genes: k141_864_1 or k141_984_62

17. Undecaprenyl diphosphate synthase (UDCPDPS), EC 2.5.1.31
   Farnesyl diphosphate + 8 Isopentenyl diphosphate + H+ => 8 Diphosphate + Undecaprenyl diphosphate  (cytosol)
   Genes: k141_608_62 or (k141_1042_40 and k141_608_62)

18. 1-hydroxy-2-methyl-2-(E)-butenyl 4-diphosphate reductase (ipdp) (IPDPS), EC 1.17.1.2
   1-hydroxy-2-methyl-2-(E)-butenyl 4-diphosphate + H+ + NADH => H2O + Isopentenyl diphosphate + NAD+  (cytosol)
   Genes: k141_701_162 or k141_701_17

19. Pyridoxine 5'-phosphate synthase (PDX5PS)
   1-deoxy-D-xylulose 5-phosphate + NAD+ + O-Phospho-4-hydroxy-L-threonine => CO2 + 2 H2O + H+ + NADH + Pyridoxine 5'-phosphate + Phosphate  (cytosol)
   Genes: k141_701_148 or (k141_608_60 and k141_701_148)

20. Pyridoxine 5'-phosphate oxidase (PDX5POi), EC 1.4.3.5
   O2 + Pyridoxine 5'-phosphate => Hydrogen peroxide + Pyridoxal 5'-phosphate  (cytosol)

21. D-alanine transaminase (ALATA_D2)
   D-Alanine + Pyridoxal 5'-phosphate => Pyridoxamine 5'-phosphate + Pyruvate  (cytosol)
   Genes: k141_49_4

22. Pyridoxamine 5'-phosphate oxidase (PYAM5PO), EC 1.4.3.5
   H2O + O2 + Pyridoxamine 5'-phosphate => Hydrogen peroxide + Ammonium + Pyridoxal 5'-phosphate  (cytosol)

23. Alanine transaminase (ALATA_L2)
   L-Alanine + Pyridoxal 5'-phosphate => Pyridoxamine 5'-phosphate + Pyruvate  (cytosol)
   Genes: k141_49_4

24. Pyridoxal 5-phosphate synthase (PYDXS), EC 4.3.3.6
   Glyceraldehyde 3-phosphate + L-Glutamine + D-Ribulose 5-phosphate <=> L-Glutamate + 3 H2O + H+ + Phosphate + Pyridoxal 5'-phosphate  (cytosol)

25. Glutamyl-tRNA synthetase (GLUTRS), EC 6.1.1.17, 6.1.1.24
   ATP + L-Glutamate + TRNA (Glu) => AMP + L-Glutamyl-tRNA(Glu) + Diphosphate  (cytosol)
   Genes: k141_450_52 or k141_450_70

26. Glutamyl-tRNA reductase (GLUTRR), EC 1.2.1.70
   L-Glutamyl-tRNA(Glu) + H+ + NADPH => L-Glutamate 1-semialdehyde + NADP+ + TRNA (Glu)  (cytosol)

27. Glutamate-1-semialdehyde aminotransferase (G1SAT), EC 5.4.3.8
   L-Glutamate 1-semialdehyde <=> 5-Amino-4-oxopentanoate  (cytosol)

28. Porphobilinogen synthase (PPBNGS), EC 4.2.1.24
   2 5-Amino-4-oxopentanoate => 2 H2O + H+ + Porphobilinogen  (cytosol)

29. Hydroxymethylbilane synthase (HMBS), EC 2.5.1.61, 4.3.1.8
   H2O + 4 Porphobilinogen => Hydroxymethylbilane + 4 Ammonium  (cytosol)

30. Uroporphyrinogen-III synthase (UPP3S), EC 4.2.1.75
   Hydroxymethylbilane => H2O + Uroporphyrinogen III  (cytosol)

31. Uroporphyrinogen decarboxylase (uroporphyrinogen III) (UPPDC1), EC 4.1.1.37
   4 H+ + Uroporphyrinogen III => 4 CO2 + Coproporphyrinogen III  (cytosol)

32. Coproporphyrinogen oxidase (O2 required) (CPPPGO), EC 1.3.3.3
   Coproporphyrinogen III + 2 H+ + O2 => 2 CO2 + 2 H2O + Protoporphyrinogen IX  (cytosol)
   Genes: k141_702_68

33. Protoporphyrinogen oxidase (aerobic) (PPPGO), EC 1.3.3.4
   1.5 O2 + Protoporphyrinogen IX => 3 H2O + Protoporphyrin  (cytosol)
   Genes: k141_463_8

34. Ferrochelatase (FCLT), EC 4.99.1.1
   Fe2+ + Protoporphyrin => 2 H+ + Protoheme  (cytosol)

35. Oxygen Independent coproporphyrinogen-III oxidase (CPPPGO2), EC 1.3.98.3, 1.3.99.22
   2 S-Adenosyl-L-methionine + Coproporphyrinogen III => 2 CO2 + 2 5'-Deoxyadenosine + 2 L-Methionine + Protoporphyrinogen IX  (cytosol)
   Genes: k141_702_68

36. 5'-deoxyadenosine nuclosidase (5DOAN)
   5'-Deoxyadenosine + H2O => 5'-deoxyribose + Adenine  (cytosol)

37. O-Phospho-4-hydroxy-L-threonine:2-oxoglutarate aminotransferase (OHPBAT), EC 2.6.1.52
   L-Glutamate + 2-Oxo-3-hydroxy-4-phosphobutanoate <=> 2-Oxoglutarate + O-Phospho-4-hydroxy-L-threonine  (cytosol)
   Genes: k141_1254_39

38. 2-succinyl-5-enolpyruvyl-6-hydroxy-3-cyclohexene-1-carboxylate synthase (SEPHCHCS), EC 2.2.1.9
   2-Oxoglutarate + H+ + Isochorismate => 2-succinyl-5-enolpyruvyl-6-hydroxy-3-cyclohexene-1-carboxylate + CO2  (cytosol)

39. 2-succinyl-6-hydroxy-2,4-cyclohexadiene 1-carboxylate synthase (SHCHCS3), EC 4.2.99.20
   2-succinyl-5-enolpyruvyl-6-hydroxy-3-cyclohexene-1-carboxylate => 2-Succinyl-6-hydroxy-2,4-cyclohexadiene-1-carboxylate + Pyruvate  (cytosol)
   Genes: k141_608_71

40. O-succinylbenzoate-CoA synthase (SUCBZS), EC 4.2.1.113
   2-Succinyl-6-hydroxy-2,4-cyclohexadiene-1-carboxylate => H2O + O-Succinylbenzoate  (cytosol)

41. O-succinylbenzoate-CoA ligase (SUCBZL), EC 6.2.1.26
   ATP + CoA + O-Succinylbenzoate => AMP + Diphosphate + O-Succinylbenzoyl-CoA  (cytosol)
   Genes: k141_31_27

42. Naphthoate synthase (NPHS), EC 4.1.3.36
   O-Succinylbenzoyl-CoA => CoA + 1,4-Dihydroxy-2-naphthoate  (cytosol)

43. 4-Hydroxy-L-threonine synthase (4HTHRS), EC 4.2.3.1
   H2O + O-Phospho-4-hydroxy-L-threonine => 4-Hydroxy-L-threonine + Phosphate  (cytosol)
   Genes: k141_579_28

44. 4-Hydroxy-L-threonine kinase (4HTHRK), EC 2.7.1
   4-Hydroxy-L-threonine + ATP => ADP + H+ + O-Phospho-4-hydroxy-L-threonine  (cytosol)

45. Thiazole phosphate synthesis (THZPSN)
   ATP + L-Cysteine + 1-deoxy-D-xylulose 5-phosphate + L-Tyrosine => 4-Hydroxy-benzyl alcohol + 4-Methyl-5-(2-phosphoethyl)-thiazole + L-Alanine + AMP + CO2 + H2O + H+ + Diphosphate  (cytosol)
   Genes: k141_1186_24 or k141_1321_106 or k141_325_1 or k141_450_29

46. Thiamine-phosphate diphosphorylase (TMPPP), EC 2.5.1.3
   2-Methyl-4-amino-5-hydroxymethylpyrimidine diphosphate + 4-Methyl-5-(2-phosphoethyl)-thiazole + H+ => Diphosphate + Thiamin monophosphate  (cytosol)

47. Thiamine-phosphate kinase (TMPK), EC 2.7.4.16
   ATP + Thiamin monophosphate => ADP + Thiamine diphosphate  (cytosol)
   Genes: k141_1321_106 or k141_450_28 or k141_701_169

48. Thiamin pyrophosphatase (TDP), EC 3.6.1.-, 3.6.1.15
   H2O + Thiamine diphosphate => H+ + Phosphate + Thiamin monophosphate  (cytosol)
   Genes: k141_1042_153

49. S-adenosylmethione:2-demethylmenaquinone methyltransferase (AMMQT8_2)
   2-Demethylmenaquinone 8 + S-Adenosyl-L-methionine => S-Adenosyl-L-homocysteine + H+ + Menaquinone 8  (cytosol)
   Genes: k141_864_1

50. L-aspartate oxidase (ASPO4)
   L-Aspartate + Menaquinone 8 => H+ + Iminoaspartate + Menaquinol 8  (cytosol)
   Genes: k141_1343_20

51. Quinolinate synthase (QULNS), EC 2.5.1.72
   Dihydroxyacetone phosphate + Iminoaspartate => 2 H2O + Phosphate + Quinolinate  (cytosol)
   Genes: k141_1042_172

52. Nicotinate-nucleotide diphosphorylase (carboxylating) (NNDPR), EC 2.4.2.19
   2 H+ + 5-Phospho-alpha-D-ribose 1-diphosphate + Quinolinate => CO2 + Nicotinate D-ribonucleotide + Diphosphate  (cytosol)
   Genes: k141_1153_36

53. 4-amino-2-methyl-5-phosphomethylpyrimidine synthetase (AMPMS2)
   5-amino-1-(5-phospho-D-ribosyl)imidazole + H2O + NAD+ => 4-Amino-2-methyl-5-phosphomethylpyrimidine + 2 Formate + 3 H+ + NADH  (cytosol)

54. Phosphomethylpyrimidine kinase (PMPK), EC 2.7.4.7
   4-Amino-2-methyl-5-phosphomethylpyrimidine + ATP => 2-Methyl-4-amino-5-hydroxymethylpyrimidine diphosphate + ADP  (cytosol)

55. Aspartate 1-decarboxylase (ASP1DC), EC 4.1.1.11, 4.1.1.15
   L-Aspartate + H+ => Beta-Alanine + CO2  (cytosol)
   Genes: k141_455_16 or k141_601_13

56. Pantothenate synthase (PANTS), EC 6.3.2.1
   Beta-Alanine + ATP + (R)-Pantoate => AMP + H+ + (R)-Pantothenate + Diphosphate  (cytosol)
   Genes: k141_601_12

57. Pantothenate kinase (PNTK), EC 2.7.1.33
   ATP + (R)-Pantothenate => D-4'-Phosphopantothenate + ADP + H+  (cytosol)
   Genes: k141_601_65

58. Phosphopantothenate-cysteine ligase (PPNCL2), EC 6.3.2.5
   D-4'-Phosphopantothenate + CTP + L-Cysteine => N-((R)-4-Phosphopantothenoyl)-L-cysteine + CMP + H+ + Diphosphate  (cytosol)
   Genes: k141_1343_31

59. Phosphopantothenoylcysteine decarboxylase (PPCDC), EC 4.1.1.36
   N-((R)-4-Phosphopantothenoyl)-L-cysteine + H+ => CO2 + Pantetheine 4'-phosphate  (cytosol)
   Genes: k141_1343_31

60. Pantetheine-phosphate adenylyltransferase (PTPATi), EC 2.7.7.3
   ATP + H+ + Pantetheine 4'-phosphate => Dephospho-CoA + Diphosphate  (cytosol)
   Genes: k141_1401_36

61. Dephospho-CoA kinase (DPCOAK), EC 2.7.1.24
   ATP + Dephospho-CoA => ADP + CoA + H+  (cytosol)
   Genes: k141_267_36

62. L-aspartate oxidase (ASPO3)
   L-Aspartate + Ubiquinone-8 => H+ + Iminoaspartate + Ubiquinol-8  (cytosol)
   Genes: k141_1343_20

63. L-aspartate oxidase (ASPO5), EC 1.5.99
   L-Aspartate + Fumarate => H+ + Iminoaspartate + Succinate  (cytosol)
   Genes: k141_1343_20

64. L-aspartate oxidase (ASPO6), EC 1.4.3.16
   L-Aspartate + O2 => Hydrogen peroxide + H+ + Iminoaspartate  (cytosol)
   Genes: k141_1343_20

65. 3,4-Dihydroxy-2-butanone-4-phosphate synthase (DB4PS), EC 4.1.99.12
   D-Ribulose 5-phosphate => 3,4-dihydroxy-2-butanone 4-phosphate + Formate  (cytosol)
   Genes: k141_1254_28

66. Riboflavin synthase (RBFSa), EC 2.5.1.78, 2.5.1.9
   4-(1-D-Ribitylamino)-5-aminouracil + 3,4-dihydroxy-2-butanone 4-phosphate => 6,7-Dimethyl-8-(1-D-ribityl)lumazine + 2 H2O + Phosphate  (cytosol)
   Genes: k141_388_33 or k141_701_134 or (k141_388_33 and k141_701_134)

67. Riboflavin synthase (RBFSb), EC 2.5.1.9
   2 6,7-Dimethyl-8-(1-D-ribityl)lumazine => 4-(1-D-Ribitylamino)-5-aminouracil + Riboflavin C17H20N4O6  (cytosol)
   Genes: k141_388_33 or k141_701_134 or (k141_388_33 and k141_701_134)

68. Riboflavin kinase (RBFK), EC 2.7.1.26
   ATP + Riboflavin C17H20N4O6 => ADP + FMN C17H19N4O9P + H+  (cytosol)
   Genes: k141_1231_38 or k141_601_25

69. FMN adenylyltransferase (FMNAT), EC 2.7.7.2
   ATP + FMN C17H19N4O9P + H+ => FAD + Diphosphate  (cytosol)
   Genes: k141_1231_38 or k141_601_25

70. FMN reductase (FMNRx), EC 1.5.1.-, 1.5.1.36, 1.5.1.39, 1.5.1.41, 1.5.1.42
   FMN C17H19N4O9P + H+ + NADH => Reduced FMN + NAD+  (cytosol)
   Genes: k141_984_58

71. FMN reductase (FMNRx2), EC 1.5.1.-, 1.5.1.38, 1.5.1.39
   FMN C17H19N4O9P + H+ + NADPH => Reduced FMN + NADP+  (cytosol)
   Genes: k141_984_58

72. 2,3-dihydroxybenzoylserine hydrolase (DHBSH)
   2,3-dihydroxybenzoylserine + H2O => 2,3-Dihydroxybenzoate + L-Serine  (cytosol)

73. 2,3-dihydro-2,3-dihydroxybenzoate dehydrogenase (DHBD), EC 1.3.1.28
   2,3-Dihydro-2,3-dihydroxybenzoate + NAD+ <=> 2,3-Dihydroxybenzoate + H+ + NADH  (cytosol)
   Genes: k141_267_69 or k141_49_5

74. Erythrose 4-phosphate dehydrogenase (E4PD), EC 1.2.1.72
   D-Erythrose 4-phosphate + H2O + NAD+ <=> 4-Phospho-D-erythronate + 2 H+ + NADH  (cytosol)
   Genes: k141_728_59

75. Erythronate 4-phosphate (4per) dehydrogenase (PERD), EC 1.1.1.290
   4-Phospho-D-erythronate + NAD+ <=> H+ + NADH + 2-Oxo-3-hydroxy-4-phosphobutanoate  (cytosol)
   Genes: k141_1254_4 or k141_608_20

76. GDP diphosphokinase (GDPDPK), EC 2.7.6.5
   ATP + GDP => AMP + H+ + Guanosine 3',5'-bis(diphosphate)  (cytosol)
   Genes: k141_1133_44 or k141_1199_1

77. Guanosine-3',5'-bis(diphosphate) 3'-diphosphatase (PPGPPDP), EC 3.1.7.2
   H2O + Guanosine 3',5'-bis(diphosphate) => GDP + Diphosphate  (cytosol)
   Genes: k141_1133_44 or k141_1231_3

78. Glutathione oxidoreductase (GTHOr), EC 1.8.1.7
   Oxidized glutathione + H+ + NADPH <=> 2 Reduced glutathione + NADP+  (cytosol)
   Genes: k141_1094_2

79. Glutathione hydralase (periplasmic) (GTHRDHpp), EC 3.4.19.13
   Reduced glutathione + H2O => Cys Gly + L-Glutamate  (periplasm)

80. GTP cyclohydrolase I (GTPCI), EC 3.5.4.16
   GTP + H2O => 2-Amino-4-hydroxy-6-(erythro-1,2,3-trihydroxypropyl)dihydropteridine triphosphate + Formate + H+  (cytosol)
   Genes: k141_1042_155

81. Dihydroneopterin triphosphate pyrophosphatase (DNTPPA), EC 3.6.1.67
   2-Amino-4-hydroxy-6-(erythro-1,2,3-trihydroxypropyl)dihydropteridine triphosphate + H2O => Dihydroneopterin monophosphate + H+ + Diphosphate  (cytosol)
   Genes: k141_1133_65 or k141_1378_2 or k141_463_4 or k141_608_48

82. Dihydroneopterin monophosphate dephosphorylase (DNMPPA), EC 3.6.1.-
   Dihydroneopterin monophosphate + H2O => Dihydroneopterin + Phosphate  (cytosol)
   Genes: k141_1133_65 or k141_1378_2 or k141_463_4 or k141_608_48

83. Dihydroneopterin aldolase reversible (DHNPA2r), EC 4.1.2.25
   Dihydroneopterin <=> 6-hydroxymethyl dihydropterin + Glycolaldehyde  (cytosol)
   Genes: k141_1219_2

84. 6-hydroxymethyl-dihydropterin pyrophosphokinase (HPPK2), EC 2.7.6.3
   6-hydroxymethyl dihydropterin + ATP => 6-hydroxymethyl-dihydropterin pyrophosphate + AMP + H+  (cytosol)
   Genes: k141_701_57

85. GTP cyclohydrolase II (25drapp) (GTPCII2), EC 3.5.4.25
   GTP + 3 H2O => 2,5-Diamino-6-(ribosylamino)-4-(3H)-pyrimidinone 5'-phosphate + Formate + 2 H+ + Diphosphate  (cytosol)
   Genes: k141_1254_28

86. Diaminohydroxyphosphoribosylaminopryrimidine deaminase (25drapp) (DHPPDA2), EC 3.5.4.26
   2,5-Diamino-6-(ribosylamino)-4-(3H)-pyrimidinone 5'-phosphate + H2O + H+ => 5-Amino-6-(5'-phosphoribosylamino)uracil + Ammonium  (cytosol)

87. 5-amino-6-(5-phosphoribosylamino)uracil reductase (APRAUR), EC 1.1.1.193
   5-Amino-6-(5'-phosphoribosylamino)uracil + H+ + NADPH => 5-Amino-6-(5'-phosphoribitylamino)uracil + NADP+  (cytosol)

88. Pyrimidine phosphatase (PMDPHT), EC 3.1.3.-, 3.1.3.104
   5-Amino-6-(5'-phosphoribitylamino)uracil + H2O => 4-(1-D-Ribitylamino)-5-aminouracil + Phosphate  (cytosol)
   Genes: k141_388_25 or (k141_388_33 and k141_701_134)

89. GTP diphosphokinase (GTPDPK), EC 2.7.6.5
   ATP + GTP => AMP + Guanosine 3'-diphosphate 5'-triphosphate + H+  (cytosol)
   Genes: k141_1133_44 or k141_1199_1

90. Guanosine 3'-diphosphate 5'-triphosphate 3'-diphosphatase (GDPTPDP), EC 3.1.7.2
   Guanosine 3'-diphosphate 5'-triphosphate + H2O => GTP + Diphosphate  (cytosol)
   Genes: k141_1133_44 or k141_1231_3

91. Isochorismate synthase (ICHORS), EC 5.4.4.2
   Chorismate <=> Isochorismate  (cytosol)

92. Isochorismatase (ICHORT), EC 3.3.2.1
   H2O + Isochorismate => 2,3-Dihydro-2,3-dihydroxybenzoate + Pyruvate  (cytosol)

93. L threonine kinase (LTHRK), EC 2.7.1.177
   ATP + L-Threonine => ADP + H+ + L-Threonine O-3-phosphate  (cytosol)
   Genes: k141_1133_24

94. 3-methyl-2-oxobutanoate hydroxymethyltransferase (MOHMT), EC 2.1.2.11
   3-Methyl-2-oxobutanoate + H2O + 5,10-Methylenetetrahydrofolate => 2-Dehydropantoate + 5,6,7,8-Tetrahydrofolate  (cytosol)
   Genes: k141_450_49

95. 2-dehydropantoate 2-reductase (DPR), EC 1.1.1.169
   2-Dehydropantoate + H+ + NADPH => NADP+ + (R)-Pantoate  (cytosol)
   Genes: k141_579_23

96. NAD diphosphatase (NADDP), EC 3.6.1.22, 3.6.1.9
   H2O + NAD+ => AMP + 2 H+ + NMN  (cytosol)
   Genes: k141_1131_18

97. Nicotinamide-nucleotide adenylyltransferase (NMNAT), EC 2.7.7.1, 2.7.7.18
   ATP + H+ + NMN => NAD+ + Diphosphate  (cytosol)
   Genes: k141_1254_42

98. Nicotinamide-nucleotide amidase (NMNDA), EC 3.5.1.42
   H2O + NMN => Ammonium + Nicotinate D-ribonucleotide  (cytosol)
   Genes: k141_608_22

99. NAD kinase (NADK), EC 2.7.1.23
   ATP + NAD+ => ADP + H+ + NADP+  (cytosol)
   Genes: k141_608_61

100. NAD nucleosidase (NADN), EC 3.2.2.5, 3.2.2.6, 3.5.1.-
   H2O + NAD+ => ADPribose + H+ + Nicotinamide  (cytosol)

101. Nicotinamidase (NNAM), EC 3.5.1.19
   H2O + Nicotinamide => Nicotinate + Ammonium  (cytosol)
   Genes: k141_600_2

102. NAD synthase (nh3) (NADS1), EC 6.3.1.5, 6.3.5.1
   ATP + Deamino-NAD+ + Ammonium => AMP + H+ + NAD+ + Diphosphate  (cytosol)
   Genes: k141_1153_24 or k141_1182_41

103. Ribosylnicotinamide kinase (RNMK), EC 2.7.1.22
   ATP + N Ribosylnicotinamide => ADP + H+ + NMN  (cytosol)

104. Thiamine kinase (TMK), EC 2.7.1.89
   ATP + Thiamin => ADP + H+ + Thiamin monophosphate  (cytosol)

Genes: k141_579_28, k141_450_16, k141_49_4, k141_864_1, k141_984_62, k141_455_16, k141_601_13, k141_1343_20, k141_388_88, k141_702_68, k141_1254_28, k141_267_69, k141_49_5, k141_1309_19, k141_1309_21, k141_267_35, k141_701_3, k141_1219_2, k141_1042_40, k141_702_32, k141_701_162, k141_701_17, k141_1133_65, k141_1378_2, k141_463_4, k141_608_48, k141_267_36, k141_579_23, k141_267_22, k141_702_73, k141_728_59, k141_1231_38, k141_601_25, k141_984_58, k141_1133_44, k141_1199_1, k141_1231_3, k141_450_52, k141_450_70, k141_608_62, k141_1094_2, k141_1042_155, k141_701_57, k141_1133_24, k141_702_40, k141_1133_12, k141_845_2, k141_450_49, k141_1131_18, k141_608_61, k141_1153_24, k141_1182_41, k141_1254_42, k141_608_22, k141_600_2, k141_1153_36, k141_1254_39, k141_601_12, k141_701_148, k141_608_60, k141_1254_4, k141_608_20, k141_388_25, k141_388_33, k141_701_134, k141_601_65, k141_1343_31, k141_463_8, k141_1401_36, k141_1042_172, k141_608_71, k141_31_27, k141_1042_153, k141_1186_24, k141_1321_106, k141_325_1, k141_450_29, k141_450_28, k141_701_169